filtered-Reactions.tbl (DriesClose/Validation-PaRMMoSaHN): PEPTIDOGLYCANSYN-PWY2
Organism: an organism or community that the file does not name
12 reactions and 9 genes.

1. Phosphoenolpyruvate:UDP-N-acetyl-D-glucosamine 1-carboxyvinyl-transferase (rxn00461_c0), EC 2.5.1.7
   Phosphoenolpyruvate + UDP-N-acetylglucosamine -> Phosphate + UDP-N-acetylglucosamine enolpyruvate  (cytosol)
   Genes: HFBJIN_02390 or HFBJIN_26170

2. UDP-N-acetylmuramate:NADP+ oxidoreductase (rxn02284_c0), EC 1.3.1.98, 1.1.1.158
   H+ + NADH + UDP-N-acetylglucosamine enolpyruvate -> NAD + UDP-MurNAc  (cytosol)
   Genes: HFBJIN_24705

3. UDP-N-acetylmuramate:L-alanine ligase (ADP-forming) (rxn02286_c0), EC 6.3.2.8
   ATP + L-Alanine + UDP-MurNAc -> Phosphate + H+ + ADP + UDP-N-acetylmuramoyl-L-alanine  (cytosol)
   Genes: HFBJIN_00440

4. UDP-N-acetylmuramoyl-L-alanine:D-glutamate ligase(ADP-forming) (rxn02008_c0), EC 6.3.2.9
   ATP + D-Glutamate + UDP-N-acetylmuramoyl-L-alanine -> Phosphate + H+ + ADP + UDP-N-acetylmuramoyl-L-alanyl-D-glutamate  (cytosol)
   Genes: HFBJIN_00660

5. UDP-N-acetylmuramoyl-L-alanyl-D-glutamate:(L)-meso-2,6-diaminoheptanedioate gamma-ligase (ADP-forming) (rxn02011_c0), EC 6.3.2.13
   ATP + meso-2,6-Diaminopimelate + UDP-N-acetylmuramoyl-L-alanyl-D-glutamate -> Phosphate + H+ + ADP + UDP-N-acetylmuramoyl-L-alanyl-D-gamma-glutamyl-meso-2-6-diaminopimelate  (cytosol)
   Genes: HFBJIN_07295

6. UDP-N-acetylmuramoyl-L-alanyl-D-glutamyl-meso-2,6-diaminoheptanedioate:D-alanyl-D-alanine ligase(ADP-forming) (rxn03164_c0), EC 6.3.2.10
   ATP + UDP-N-acetylmuramoyl-L-alanyl-D-gamma-glutamyl-meso-2-6-diaminopimelate + Ala-Ala -> Phosphate + H+ + ADP + UDP-N-acetylmuramoyl-L-alanyl-D-glutamyl-6-carboxy-L-lysyl-D-alanyl- D-alanine  (cytosol)
   Genes: HFBJIN_08555

7. UDP-N-acetylmuramoyl-L-alanyl-gamma-D-glutamyl-meso-2,6-diaminopimeloyl-D-alanyl-D-alanine:undecaprenyl-phosphate phospho-N-acetylmuramoyl-pentapeptide-transferase (rxn03904_c0), EC 2.7.8.13
   UDP-N-acetylmuramoyl-L-alanyl-D-glutamyl-6-carboxy-L-lysyl-D-alanyl- D-alanine + Undecaprenylphosphate <-> UMP + Undecaprenyl-diphospho-N-acetylmuramoyl-L-alanyl-D-glutamyl-meso-2-6-diaminopimeloyl-D-alanyl-D-alanine  (cytosol)
   Genes: HFBJIN_08560

8. UDPMurAc(oyl-L-Ala-D-gamma-Glu-L-Lys-D-Ala-D-Ala):undecaprenyl-phosphate phospho-N-acetylmuramoyl-pentapeptide-transferase (rxn03903_c0), EC 2.7.8.13
   Undecaprenylphosphate + UDPMurAc(oyl-L-Ala-D-gamma-Glu-L-Lys-D-Ala-D-Ala) <-> UMP + MurAc(oyl-L-Ala-D-gamma-Glu-L-Lys-D-Ala-D-Ala)-diphospho- undecaprenol  (cytosol)
   Genes: HFBJIN_08560

9. UDP-N-acetyl-D-glucosamine:N-acetyl-alpha-D-muramyl(oyl-L-Ala-gamma-D-Glu-L-Lys-D-Ala-D-Ala)-diphosphoundecaprenol 4-beta-N-acetylglucosaminlytransferase (rxn03933_c0), EC 2.4.1.227
   UDP-N-acetylglucosamine + MurAc(oyl-L-Ala-D-gamma-Glu-L-Lys-D-Ala-D-Ala)-diphospho- undecaprenol <-> UDP + Undecaprenyl-diphospho-N-acetylmuramoyl-(N-acetylglucosamine)-L-alanyl-gamma-D-glutamyl-L-lysyl-D-alanyl-D-alanine  (cytosol)
   Genes: HFBJIN_22200

10. UDP-N-acetyl-D-glucosamine:undecaprenyl-diphospho-N-acetylmuramoyl-L-alanyl-gamma-D-glutamyl-meso-2,6-diaminopimeloyl-D-alanyl-D-alanine 4-beta-N-acetylglucosaminlytransferase (rxn03408_c0), EC 2.4.1.227
   UDP-N-acetylglucosamine + Undecaprenyl-diphospho-N-acetylmuramoyl-L-alanyl-D-glutamyl-meso-2-6-diaminopimeloyl-D-alanyl-D-alanine <-> UDP + Undecaprenyl-diphospho-N-acetylmuramoyl--N-acetylglucosamine-L-ala-D-glu-meso-2-6-diaminopimeloyl-D-ala-D-ala  (cytosol)
   Genes: HFBJIN_22200

11. UDP-N-acetylmuramate:NADP+ oxidoreductase (rxn02285_c0), EC 1.3.1.98, 1.1.1.158
   H+ + NADPH + UDP-N-acetylglucosamine enolpyruvate -> NADP + UDP-MurNAc  (cytosol)
   Genes: HFBJIN_24705

12. UDP-N-acetylmuramoyl-L-alanyl-D-glutamyl-L-lysine:alanyl-D-alanine ligase (ADP-forming) (rxn03140_c0), EC 6.3.2.10
   ATP + Ala-Ala + UDP-N-acetylmuramoyl-L-alanyl-D-glutamyl-L-lysine -> Phosphate + H+ + ADP + UDP-N-acetylmuramoyl-L-alanyl-D-glutamyl-L-lysyl-D-alanyl-D-alanine  (cytosol)
   Genes: HFBJIN_08555